Corynebacterium glutamicum ATCC 13032 (ModelSEED/ProjectNotebooks): Exchange and demand reactions
Organism: Corynebacterium glutamicum ATCC 13032
65 reactions.

Boundary reactions, extracellular space, both ways: NH3; Amylotriose; L-methionine R-oxide; Maltohexaose; Sulfate; CO2; Spermidine; butanesulfonate; Maltose; Molybdate; BET; L-Arabinose; BIOT; Thyminose; Hg2+; Butyrate; L-Isoleucine; K+; L-Leucine; Phosphate; Nitrite; D-Ribose; O2; L-Methionine S-oxide; L-Methionine; Urea; L-Proline; Nitrate; ethanesulfonate; Acetoacetate; Glycine; Thiamin; Cl-; L-Cysteate; fe3; Succinate; MOPS; H2O; Taurine; Zn2+; Cu2+; L-Valine; L-Glutamate; Mg; Co2+; Cd2+; Isethionate; D-Fructose; methanesulfonate; D-Glucose; Pb; Glycerol-3-phosphate; ocdca; Na+; Choline; Ca2+; HYXN; Sulfoacetate; Fumarate; Fe2+; H+; Mn2+; D-Methionine; hexanesulfonate.

Boundary reactions, cytosol, both ways: Biomass.